L-leucine degradation IV (Stickland reaction) in an organism or community that the file does not name
Subsystem of GCA_003479805.1 (dienerlab/2026_strain_course), a genome-scale metabolic model of an organism or community that the file does not name. It holds 3 reactions and 1 gene.

1. L-Leucine:2-oxoglutarate aminotransferase (rxn00806_c0), EC 2.6.1.42
   2-Oxoglutarate + L-Leucine <-> L-Glutamate + 4MOP  (cytosol)
   Genes: QUHV01000001_1_34

2. L-Valine:2-oxoglutarate aminotransferase (rxn00903_c0), EC 2.6.1.42
   2-Oxoglutarate + L-Valine <-> L-Glutamate + 3-Methyl-2-oxobutanoate  (cytosol)
   Genes: QUHV01000001_1_34

3. L-Isoleucine:2-oxoglutarate aminotransferase (rxn01575_c0), EC 2.6.1.42
   2-Oxoglutarate + L-Isoleucine <-> L-Glutamate + 3MOP  (cytosol)
   Genes: QUHV01000001_1_34